One subsystem of TRUNC_050 (petemeng/metagenomics-best-practices), a genome-scale metabolic model of an organism or community that the file does not name: 13 reactions and 1 gene.

- Phosphate + Adenosine <-> Adenine + Ribose 1-phosphate in the cytosol. Adenosine:phosphate alpha-D-ribosyltransferase (EC 2.4.2.1), encoded by TRUNC_050__k141_45374_24.
- PRPP + Adenine -> H+ + AMP + PPi in the cytosol. AMP:diphosphate phospho-D-ribosyltransferase (EC 2.4.2.8), no gene assigned.
- Phosphate + Deoxyadenosine <-> Adenine + deoxyribose-1-phosphate in the cytosol. Deoxyadenosine:orthophosphate ribosyltransferase (EC 2.4.2.1), encoded by TRUNC_050__k141_45374_24.
- Phosphate + Deoxyguanosine <-> Guanine + deoxyribose-1-phosphate in the cytosol. Deoxyguanosine:orthophosphate ribosyltransferase (EC 2.4.2.1), encoded by TRUNC_050__k141_45374_24.
- PRPP + Guanine -> H+ + PPi + GMP in the cytosol. GMP:diphosphate 5-phospho-alpha-D-ribosyltransferase (EC 2.4.2.8), no gene assigned.
- Phosphate + Guanosine <-> Ribose 1-phosphate + Guanine in the cytosol. guanosine:phosphate alpha-D-ribosyltransferase (EC 2.4.2.1), encoded by TRUNC_050__k141_45374_24.
- Phosphate + Inosine <-> Ribose 1-phosphate + HYXN in the cytosol. inosine:phosphate alpha-D-ribosyltransferase (EC 2.4.2.1), encoded by TRUNC_050__k141_45374_24.
- Phosphate + Deoxyinosine <-> HYXN + deoxyribose-1-phosphate in the cytosol. Deoxyinosine:orthophosphate ribosyltransferase (EC 2.4.2.1), encoded by TRUNC_050__k141_45374_24.
- Phosphate + Deoxyuridine <-> deoxyribose-1-phosphate + Uracil in the cytosol. deoxyuridine:orthophosphate 2-deoxy-D-ribosyltransferase (EC 2.4.2.1), encoded by TRUNC_050__k141_45374_24.
- Phosphate + Nebularine <-> Ribose 1-phosphate + Purine in the cytosol. purine-nucleoside:phosphate ribosyltransferase (EC 2.4.2.1), encoded by TRUNC_050__k141_45374_24.
- Phosphate + N-Ribosylnicotinamide -> H+ + Ribose 1-phosphate + Nicotinamide in the cytosol. N-Ribosylnicotinamide:orthophosphate ribosyltransferase (EC 2.4.2.1), encoded by TRUNC_050__k141_45374_24.
- Phosphate + Nicotinate D-ribonucleoside -> H+ + Ribose 1-phosphate + Niacin in the cytosol. Nicotinate D-ribonucleoside:orthophosphate ribosyltransferase (EC 2.4.2.1), encoded by TRUNC_050__k141_45374_24.
- Phosphate + Xanthosine -> Ribose 1-phosphate + XAN in the cytosol. Xanthosine:orthophosphate ribosyltransferase (EC 2.4.2.1), encoded by TRUNC_050__k141_45374_24.

Subsystem: adenine and adenosine salvage I